AGORA2 Escherichia coli P0302308 14, a genome-scale metabolic model of Escherichia coli P0302308 14: subsystems with one or two reactions

Carbon fixation pathways in prokaryotes
1. 3-Hydroxypropionyl-CoA hydro-lyase
   3-hydroxypropanoyl-CoA(4-) <-> H2O + acryloyl-CoA(4-)  (cytosol)
   Genes: ECP030230814_RS21400 or ECP030230814_RS13220

Benzoate degradation
1. 3-oxoadipyl-CoA thiolase, EC 2.3.1.174
   CoA + 3-Oxoadipyl-CoA -> Acetyl-CoA + Succinyl-CoA  (cytosol)

Aminobenzoate degradation
1. 4-Nitrophenyl phosphate phosphohydrolase, EC 3.1.3.1, 3.1.3.2, 3.1.3.41
   4-nitrophenyl phosphate(2-) + H2O -> H+ + phosphate + 4-Hydroxynitrobenzene, p-Nitrophenol  (cytosol)
   Genes: ECP030230814_RS02270
2. Acylamide aminohydrolase, EC 3.5.1.4
   Benzamide + H2O -> benzoate + Ammonium  (cytosol)
   Genes: ECP030230814_RS01310

Beta-alanine metabolism
1. Aminobutyraldehyde Dehydrogenase, EC 1.2.1.-, 1.2.1.19, 1.2.1.3
   4-Aminobutanal + H2O + NAD+ -> 4-Aminobutanoate + 2 H+ + NADH  (cytosol)
   Genes: ECP030230814_RS08365
2. Aspartate 1-Decarboxylase, EC 4.1.1.11, 4.1.1.15
   L-aspartate + H+ -> beta-alanine + CO2  (cytosol)
   Genes: 1116162.3.143.peg

Transport, extracellular
1. Benzamide diffusion extracellular to periplasm
   Benzamide [extracellular space] <-> Benzamide [periplasm]

Biosynthesis of siderophore group nonribosomal peptides
1. isochorismatase, EC 3.3.2.1
   H2O + Isochorismate -> 2,3-Dihydro-2,3-dihydroxybenzoate + Pyruvate  (cytosol)
   Genes: ECP030230814_RS03470
2. 2,3-dihydro-2,3-dihydroxybenzoate dehydrogenase, EC 1.3.1.28
   2,3-Dihydro-2,3-dihydroxybenzoate + NAD+ <-> 2,3-Dihydroxybenzoate + H+ + NADH  (cytosol)
   Genes: ECP030230814_RS03475

Nucleotide sugar metabolism
1. Glucose-1-Phosphate Thymidylyltransferase, EC 2.7.7.24
   dTTP + D-Glucose 1-phosphate + H+ -> dTDP-glucose(2-) + Diphosphate  (cytosol)
   Genes: ECP030230814_RS11495 or ECP030230814_RS21095 or ECP030230814_RS02175
2. DTDPglucose 4, 6-Dehydratase, EC 4.2.1.46
   dTDP-glucose(2-) -> dTDP-4-dehydro-6-deoxy-alpha-D-glucose(2-) + H2O  (cytosol)
   Genes: ECP030230814_RS21090 or ECP030230814_RS11505

Heparan sulfate degradation
1. B-galactosidase (Lactulose)
   H2O + Lactulose -> D-Fructose + D-Galactose  (cytosol)
   Genes: 1116162.3.416_12.peg or 1116162.3.417_12.peg

tRNA Charging
1. glutamyl-tRNA reductase, EC 1.2.1.70
   L-Glutamyl-tRNA(Glu) + H+ + NADPH -> L-Glutamate 1-semialdehyde + NADP+ + tRNA (Glu)  (cytosol)
   Genes: ECP030230814_RS07305
2. Glutamyl-tRNA synthetase, EC 6.1.1.17
   ATP + L-glutamate + tRNA (Glu) -> AMP + L-Glutamyl-tRNA(Glu) + Diphosphate  (cytosol)
   Genes: ECP030230814_RS13455

Miscellaneous
1. Carboxylic Acid Dissociation, EC 4.2.1.1
   CO2 + H2O <-> H+ + Bicarbonate  (cytosol)
   Genes: ECP030230814_RS02080 or ECP030230814_RS00710

Squalene and cholesterol synthesis
1. Isopentenyl-Diphosphate D-Isomerase, EC 5.3.3.2
   Isopentenyl diphosphate <-> Dimethylallyl diphosphate  (cytosol)
   Genes: ECP030230814_RS15970

Oxidative phosphorylation
1. Inorganic Diphosphatase, EC 3.6.1.1
   H2O + Diphosphate -> H+ + 2 phosphate  (cytosol)
   Genes: ECP030230814_RS23530

Selenoamino acid metabolism
1. Selenophosphate Synthase, EC 2.7.9.3
   ATP + H2O + Selenide -> AMP + phosphate + Selenophosphate  (cytosol)
   Genes: ECP030230814_RS09995

Naphthalene degradation
1. Acetyl-CoA:acetoacetyl-CoA transferase, alpha subunit (EC 2.8.3.8), EC 2.8.3.-
   Naphthyl-2-methyl-succinic acid + Succinyl-CoA <-> Naphthyl-2-methyl-succinyl-CoA + Succinate  (cytosol)
   Genes: ECP030230814_RS09620 and ECP030230814_RS09620